# Fructose and mannose metabolism - Corynebacterium pseudotuberculosis FRC41
KEGG pathway cpu00051
Organism: Corynebacterium pseudotuberculosis FRC41 (Prokaryotes > Bacteria > Actinomycetota > Corynebacterium)
Projected from a reference pathway through KEGG orthologs, so not all of it need apply to this organism.
Class: Metabolism > Carbohydrate metabolism

GDP-Man biosynthesis, Fru-6P => GDP-Man (module M01000, complete in this genome):
1) D-Fructose 6-phosphate <=> D-Mannose 6-phosphate. D-Mannose 6-phosphate <=> D-Fructose 6-phosphate (R00772, EC 5.3.1.8). Catalysed by mannose-6-phosphate isomerase: manA (CPFRC_02570).
2) D-Mannose 6-phosphate <=> D-Mannose 1-phosphate (R01818, EC 5.4.2.8). Catalysed by phosphomannomutase: CPFRC_00850, CPFRC_02390, CPFRC_02560.
3) D-Mannose 1-phosphate => GDP-mannose. GTP + D-Mannose 1-phosphate <=> Diphosphate + GDP-mannose (R00885, EC 2.7.7.13). Catalysed by mannose-1-phosphate guanylyltransferase: CPFRC_02535.

Further reactions:
- D-Fructose 6-phosphate => D-Fructose 1,6-bisphosphate. ATP + D-Fructose 6-phosphate <=> ADP + D-Fructose 1,6-bisphosphate (R00756, EC 2.7.1.11). Catalysed by ATP-dependent phosphofructokinase / diphosphate-dependent phosphofructokinase: CPFRC_04420.
- D-Fructose 1,6-bisphosphate => D-Fructose 6-phosphate. D-Fructose 1,6-bisphosphate + H2O <=> D-Fructose 6-phosphate + Orthophosphate (R00762, EC 3.1.3.11). Catalysed by fructose-1,6-bisphosphatase II: glpX (CPFRC_03710).
- D-Fructose 6-phosphate <=> D-Fructose 1,6-bisphosphate. Diphosphate + D-Fructose 6-phosphate <=> Orthophosphate + D-Fructose 1,6-bisphosphate (R00764, EC 2.7.1.90). Catalysed by ATP-dependent phosphofructokinase / diphosphate-dependent phosphofructokinase: CPFRC_04420.
- D-Fructose 1,6-bisphosphate <=> D-Glyceraldehyde 3-phosphate. D-Fructose 1,6-bisphosphate <=> Glycerone phosphate + D-Glyceraldehyde 3-phosphate (R01068, EC 4.1.2.13). Catalysed by fructose-bisphosphate aldolase, class II: fbaA (CPFRC_09415).
- D-Glyceraldehyde 3-phosphate <=> Glycerone phosphate (R01015, EC 5.3.1.1). Catalysed by triosephosphate isomerase (TIM): CPFRC_05575.
- D-Fructose 1-phosphate <=> Glycerone phosphate + D-Glyceraldehyde (R02568, EC 4.1.2.13). Catalysed by fructose-bisphosphate aldolase, class II: fbaA.
- D-Fructose 1-phosphate => D-Fructose 1,6-bisphosphate. ATP + D-Fructose 1-phosphate <=> ADP + D-Fructose 1,6-bisphosphate (R13203, EC 2.7.1.56). Catalysed by 1-phosphofructokinase: CPFRC_06230.
- D-Fructose => D-Fructose 1-phosphate. Protein N(pi)-phospho-L-histidine + D-Fructose <=> Protein histidine + D-Fructose 1-phosphate (R03232, EC 2.7.1.202). Catalysed by fructose PTS system EIIBC or EIIC component: CPFRC_06235.
- D-Mannose => D-Mannose 6-phosphate. Protein N(pi)-phospho-L-histidine + D-Mannose <=> Protein histidine + D-Mannose 6-phosphate (R02630, EC 2.7.1.191). Catalysed by mannose PTS system EIIBCA component: CPFRC_06665.
- D-Allose 6-phosphate <=> D-Allulose 6-phosphate (R09030, EC 5.3.1.6). Catalysed by ribose 5-phosphate isomerase B: CPFRC_08090.

Compounds on the reference map, across all species:
D-Fructose; GDP-mannose; Glycerone phosphate; D-Glyceraldehyde 3-phosphate; D-Mannose; L-Sorbose; alpha-D-Glucose; D-Mannose 6-phosphate; GDP-L-fucose; Mannitol; (S)-Lactaldehyde; Mannan; L-Rhamnose; D-Glyceraldehyde; D-Mannose 1-phosphate; D-Mannitol 1-phosphate; beta-D-Fructose 2,6-bisphosphate; D-Sorbitol; L-Rhamnulose; (R)-Lactaldehyde; GDP-D-mannuronate; L-Fucose; D-Fructose 1-phosphate; Sorbitol 6-phosphate; L-Fuculose 1-phosphate; L-Rhamnulose 1-phosphate; GDP-4-dehydro-6-deoxy-D-mannose; Fructan; D-Fuconate; L-Fuculose; (Alginate)n; L-Rhamnonate; L-Rhamnofuranose; 1,4-beta-D-Mannan; Sorbose 1-phosphate; GDP-6-deoxy-D-talose; L-Fucose 1-phosphate; L-Rhamnono-1,4-lactone; GDP-6-deoxy-D-mannose; beta-D-Fructose 2-phosphate; 2-Dehydro-3-deoxy-L-rhamnonate; beta-D-Fructose 6-phosphate; beta-D-Fructose 1,6-bisphosphate; Oligouronide with 4-deoxy-alpha-L-erythro-hex-4-enopyranuronosyl group; 2-Dehydro-3-deoxy-D-fuconate; ADP-mannose; 2-(alpha-D-Mannosyl)-3-phosphoglycerate; 2-O-(alpha-D-Mannosyl)-D-glycerate

Modules complete in this genome:
- GDP-Man biosynthesis, Fru-6P => GDP-Man (M01000)
